ecModel (SysBioChalmers/EnzymeConstrained_humanModels): Glycerophospholipid metabolism (part 3 of 3)
Organism: Homo sapiens
514 reactions and 118 genes.

327. Formation of Heptadecanoyl Thanolamide (C17:0)
   H2O + 1-Pentadecanoylglycerophosphoethanolamine (C15:0 Pe) -> phosphatidate-LD-TAG pool + Heptadecanoyl Thanolamide (C17:0)  (extracellular)
   Genes: PLD1 or PLD2 Closed in the default model.

328. Formation of C16:1-Ethanolamide
   H2O + 1-Hexadecenoylglycerophosphoethanolamine (C16:1 Pe, Delta 9) -> phosphatidate-LD-TAG pool + Hexadecenoyl Ethanolamide, C16:1-Ethanolamide (Delta 9)  (extracellular)
   Genes: PLD1 or PLD2 Closed in the default model.

329. Formation of Oleoyl Ethanolamide
   H2O + 1-Oleoylglycerophosphoethanolamine (Delta 9) -> phosphatidate-LD-TAG pool + Oleoyl Ethanolamide  (extracellular)
   Genes: PLD1 or PLD2 Closed in the default model.

330. Formation of Linoleoyl Ethanolamide
   H2O + 1-Linoleoylglycerophosphoethanolamine (Delta 9,12) -> phosphatidate-LD-TAG pool + Linoleoyl Ethanolamide  (extracellular)
   Genes: PLD1 or PLD2 Closed in the default model.

331. Formation of Pentadecanoyl Thanolamide (C15:0)
   H2O + 1-Pentadecanoylglycerophosphoethanolamine (C15:0 Pe) -> phosphatidate-LD-TAG pool + Pentadecanoyl Thanolamide (C15:0)  (extracellular)
   Genes: PLD1 or PLD2 Closed in the default model.

332. Formation of Palmitoylethanolamide
   H2O + 1-Palmitoylglycerophosphoethanolamine -> phosphatidate-LD-TAG pool + Palmitoylethanolamide  (extracellular)
   Genes: PLD1 or PLD2 Closed in the default model.

333. Formation of Stearoyl Ethanolamide
   H2O + 1-Stearoylglycerophosphoethanolamine -> phosphatidate-LD-TAG pool + Stearoyl Ethanolamide  (extracellular)
   Genes: PLD1 or PLD2 Closed in the default model.

334. Formation of C14:0-Ethanolamide
   H2O + 1-Didecanoylglycerophosphoethanolamine (C12:0 Pe) -> phosphatidate-LD-TAG pool + C14:0-Ethanolamide, Tetradecanoyl Ethanolamide  (extracellular)
   Genes: PLD1 or PLD2 Closed in the default model.

335. Formation of C13:0-Ethanolamide
   H2O + 1-Tridecanoylglycerophosphoethanolamine (C13:0 Pe) -> phosphatidate-LD-TAG pool + Tridecanoyl Thanolamide (C13:0)  (extracellular)
   Genes: PLD1 or PLD2 Closed in the default model.

336. Formation of Chylomicron
   apoA1 + apoB100 + apoC1 + apoC2 + apoC3 + apoE + TAG-VLDL pool -> Chylomicron Lipoprotein  (cytosol) Closed in the default model.

337. Secretion of Chylomicron
   Chylomicron Lipoprotein [cytosol] -> Chylomicron Lipoprotein [extracellular]

338. Degradation of Chylomicron
   H2O + Chylomicron Lipoprotein -> apoA1 + glycerol + R Total + R Total 2 Position + R Total 3 Position + apoB100 + apoC1 + apoC2 + apoC3 + apoE  (extracellular) Closed in the default model.

339. (arm)
   ATP + glycerol -> pmet_HMR_0448  (mitochondria)
   Genes: GK5 or GK2 or GK or GK3

340. (No1)
   pmet_HMR_0448 [mitochondria] + 1.6633e-07 prot_Q6ZS86 [extracellular] -> ADP [mitochondria] + H+ [mitochondria] + sn-glycerol-3-phosphate [mitochondria]
   Genes: GK5

341. Mitochondrial Glycerol-3-Phosphate-Dehydrogenase
   NAD+ + sn-glycerol-3-phosphate -> DHAP + H+ + NADH  (mitochondria) Closed in the default model.

342. (arm)
   sn-glycerol-3-phosphate + acyl-CoA pool -> pmet_HMR_0579  (mitochondria)
   Genes: GPAM or GPAT3 or GPAT4 or GPAT2

343. (No1)
   0.0030259 prot_Q9HCL2 [extracellular] + pmet_HMR_0579 [mitochondria] -> CoA [mitochondria] + 1-acylglycerol-3P pool [mitochondria]
   Genes: GPAM

344. (arm)
   1-acylglycerol-3P pool + acyl-CoA pool -> pmet_HMR_0580  (mitochondria)
   Genes: ABHD5 or AGPAT4 or MBOAT2 or AGPAT5 or AGPAT3 or AGPAT2 or MBOAT1 or LCLAT1 or AGPAT1

345. (No1)
   1.4172e-07 prot_Q8WTS1 [extracellular] + pmet_HMR_0580 [mitochondria] -> CoA [mitochondria] + phosphatidate-CL pool [mitochondria]
   Genes: ABHD5

346. (arm)
   CTP + H+ + phosphatidate-CL pool -> pmet_HMR_0581  (mitochondria)
   Genes: CDS2 or CDS1

347. (No1)
   pmet_HMR_0581 [mitochondria] + 3.1141e-05 prot_O95674 [extracellular] -> CDP-diacylglycerol-CL pool [mitochondria] + PPi [mitochondria]
   Genes: CDS2

348. (No1)
   CDP-diacylglycerol-CL pool [mitochondria] + sn-glycerol-3-phosphate [mitochondria] + 2.3148e-05 prot_Q32NB8 [extracellular] -> CMP [mitochondria] + H+ [mitochondria] + PGP-CL pool [mitochondria]
   Genes: PGS1

349. HMR_0584, EC 3.1.3.27
   H2O + PGP-CL pool -> PG-CL pool + Pi  (mitochondria)

350. (No1)
   CDP-diacylglycerol-CL pool [mitochondria] + PG-CL pool [mitochondria] + 67.7507 prot_Q9UJA2 [extracellular] -> CL pool [mitochondria] + CMP [mitochondria] + H+ [mitochondria]
   Genes: CRLS1

351. (No2)
   pmet_HMR_0581 [mitochondria] + 3.1141e-05 prot_Q92903 [extracellular] -> CDP-diacylglycerol-CL pool [mitochondria] + PPi [mitochondria]
   Genes: CDS1

352. (No2)
   1.4172e-07 prot_Q9NRZ5 [extracellular] + pmet_HMR_0580 [mitochondria] -> CoA [mitochondria] + phosphatidate-CL pool [mitochondria]
   Genes: AGPAT4

353. (No3)
   1.4172e-07 prot_Q6ZWT7 [extracellular] + pmet_HMR_0580 [mitochondria] -> CoA [mitochondria] + phosphatidate-CL pool [mitochondria]
   Genes: MBOAT2

354. (No4)
   1.4172e-07 prot_Q9NUQ2 [extracellular] + pmet_HMR_0580 [mitochondria] -> CoA [mitochondria] + phosphatidate-CL pool [mitochondria]
   Genes: AGPAT5

355. (No5)
   1.4172e-07 prot_Q9NRZ7 [extracellular] + pmet_HMR_0580 [mitochondria] -> CoA [mitochondria] + phosphatidate-CL pool [mitochondria]
   Genes: AGPAT3

356. (No6)
   1.4172e-07 prot_O15120 [extracellular] + pmet_HMR_0580 [mitochondria] -> CoA [mitochondria] + phosphatidate-CL pool [mitochondria]
   Genes: AGPAT2

357. (No7)
   1.4172e-07 prot_Q6ZNC8 [extracellular] + pmet_HMR_0580 [mitochondria] -> CoA [mitochondria] + phosphatidate-CL pool [mitochondria]
   Genes: MBOAT1

358. (No8)
   1.4172e-07 prot_Q6UWP7 [extracellular] + pmet_HMR_0580 [mitochondria] -> CoA [mitochondria] + phosphatidate-CL pool [mitochondria]
   Genes: LCLAT1

359. (No9)
   1.4172e-07 prot_Q99943 [extracellular] + pmet_HMR_0580 [mitochondria] -> CoA [mitochondria] + phosphatidate-CL pool [mitochondria]
   Genes: AGPAT1

360. (No2)
   0.0030259 prot_Q53EU6 [extracellular] + pmet_HMR_0579 [mitochondria] -> CoA [mitochondria] + 1-acylglycerol-3P pool [mitochondria]
   Genes: GPAT3

361. (No3)
   0.0030259 prot_Q86UL3 [extracellular] + pmet_HMR_0579 [mitochondria] -> CoA [mitochondria] + 1-acylglycerol-3P pool [mitochondria]
   Genes: GPAT4

362. (No4)
   0.0030259 prot_Q6NUI2 [extracellular] + pmet_HMR_0579 [mitochondria] -> CoA [mitochondria] + 1-acylglycerol-3P pool [mitochondria]
   Genes: GPAT2

363. (No2)
   pmet_HMR_0448 [mitochondria] + 1.6633e-07 prot_Q14410 [extracellular] -> ADP [mitochondria] + H+ [mitochondria] + sn-glycerol-3-phosphate [mitochondria]
   Genes: GK2

364. (No3)
   pmet_HMR_0448 [mitochondria] + 1.6633e-07 prot_P32189 [extracellular] -> ADP [mitochondria] + H+ [mitochondria] + sn-glycerol-3-phosphate [mitochondria]
   Genes: GK

365. (No4)
   pmet_HMR_0448 [mitochondria] + 1.6633e-07 prot_Q14409 [extracellular] -> ADP [mitochondria] + H+ [mitochondria] + sn-glycerol-3-phosphate [mitochondria]
   Genes: GK3

366. (arm)
   DHAP + H+ + NADH -> pmet_HMR_0481  (peroxisome)
   Genes: GPD1L or GPD1

367. (No1)
   1.1574e-06 prot_Q8N335 [extracellular] + pmet_HMR_0481 [peroxisome] -> NAD+ [peroxisome] + sn-glycerol-3-phosphate [peroxisome]
   Genes: GPD1L

368. (No2)
   1.1574e-06 prot_P21695 [extracellular] + pmet_HMR_0481 [peroxisome] -> NAD+ [peroxisome] + sn-glycerol-3-phosphate [peroxisome]
   Genes: GPD1

369. (arm)
   1-acylglycerol-3P-bile-PC pool + acyl-CoA-bile-PC pool -> pmet_HMR_0594  (cytosol)
   Genes: ABHD5 or AGPAT4 or MBOAT2 or AGPAT5 or AGPAT3 or AGPAT2 or MBOAT1 or LCLAT1 or AGPAT1

370. (No1)
   1.4172e-07 prot_Q8WTS1 [extracellular] + pmet_HMR_0594 [cytosol] -> CoA [cytosol] + phosphatidate-bile-PC pool [cytosol]
   Genes: ABHD5

371. (arm)
   H2O + phosphatidate-bile-PC pool -> pmet_HMR_0602  (cytosol)
   Genes: PLPP1 or LPIN2 or PLPPR2 or PLPPR4 or PLPPR3 or LPIN3 or LPIN1 or PLPP2 or PLPP5 or PLPP3 or PLPP4

372. (No1)
   7.8468e-07 prot_O14494 [extracellular] + pmet_HMR_0602 [cytosol] -> 1,2-diacylglycerol-bile-PC pool [cytosol] + Pi [cytosol]
   Genes: PLPP1

373. (No2)
   7.8468e-07 prot_Q92539 [extracellular] + pmet_HMR_0602 [cytosol] -> 1,2-diacylglycerol-bile-PC pool [cytosol] + Pi [cytosol]
   Genes: LPIN2

374. (No3)
   7.8468e-07 prot_Q96GM1 [extracellular] + pmet_HMR_0602 [cytosol] -> 1,2-diacylglycerol-bile-PC pool [cytosol] + Pi [cytosol]
   Genes: PLPPR2

375. (No4)
   7.8468e-07 prot_Q7Z2D5 [extracellular] + pmet_HMR_0602 [cytosol] -> 1,2-diacylglycerol-bile-PC pool [cytosol] + Pi [cytosol]
   Genes: PLPPR4

376. (No5)
   7.8468e-07 prot_Q6T4P5 [extracellular] + pmet_HMR_0602 [cytosol] -> 1,2-diacylglycerol-bile-PC pool [cytosol] + Pi [cytosol]
   Genes: PLPPR3

377. (No6)
   7.8468e-07 prot_Q9BQK8 [extracellular] + pmet_HMR_0602 [cytosol] -> 1,2-diacylglycerol-bile-PC pool [cytosol] + Pi [cytosol]
   Genes: LPIN3

378. (No7)
   7.8468e-07 prot_Q14693 [extracellular] + pmet_HMR_0602 [cytosol] -> 1,2-diacylglycerol-bile-PC pool [cytosol] + Pi [cytosol]
   Genes: LPIN1

379. (No8)
   7.8468e-07 prot_O43688 [extracellular] + pmet_HMR_0602 [cytosol] -> 1,2-diacylglycerol-bile-PC pool [cytosol] + Pi [cytosol]
   Genes: PLPP2

380. (No9)
   7.8468e-07 prot_Q8NEB5 [extracellular] + pmet_HMR_0602 [cytosol] -> 1,2-diacylglycerol-bile-PC pool [cytosol] + Pi [cytosol]
   Genes: PLPP5

381. (No10)
   7.8468e-07 prot_O14495 [extracellular] + pmet_HMR_0602 [cytosol] -> 1,2-diacylglycerol-bile-PC pool [cytosol] + Pi [cytosol]
   Genes: PLPP3

382. (No11)
   7.8468e-07 prot_Q5VZY2 [extracellular] + pmet_HMR_0602 [cytosol] -> 1,2-diacylglycerol-bile-PC pool [cytosol] + Pi [cytosol]
   Genes: PLPP4

383. (No2)
   1.4172e-07 prot_Q9NRZ5 [extracellular] + pmet_HMR_0594 [cytosol] -> CoA [cytosol] + phosphatidate-bile-PC pool [cytosol]
   Genes: AGPAT4

384. (No3)
   1.4172e-07 prot_Q6ZWT7 [extracellular] + pmet_HMR_0594 [cytosol] -> CoA [cytosol] + phosphatidate-bile-PC pool [cytosol]
   Genes: MBOAT2

385. (No4)
   1.4172e-07 prot_Q9NUQ2 [extracellular] + pmet_HMR_0594 [cytosol] -> CoA [cytosol] + phosphatidate-bile-PC pool [cytosol]
   Genes: AGPAT5

386. (No5)
   1.4172e-07 prot_Q9NRZ7 [extracellular] + pmet_HMR_0594 [cytosol] -> CoA [cytosol] + phosphatidate-bile-PC pool [cytosol]
   Genes: AGPAT3

387. (No6)
   1.4172e-07 prot_O15120 [extracellular] + pmet_HMR_0594 [cytosol] -> CoA [cytosol] + phosphatidate-bile-PC pool [cytosol]
   Genes: AGPAT2

388. (No7)
   1.4172e-07 prot_Q6ZNC8 [extracellular] + pmet_HMR_0594 [cytosol] -> CoA [cytosol] + phosphatidate-bile-PC pool [cytosol]
   Genes: MBOAT1

389. (No8)
   1.4172e-07 prot_Q6UWP7 [extracellular] + pmet_HMR_0594 [cytosol] -> CoA [cytosol] + phosphatidate-bile-PC pool [cytosol]
   Genes: LCLAT1

390. (No9)
   1.4172e-07 prot_Q99943 [extracellular] + pmet_HMR_0594 [cytosol] -> CoA [cytosol] + phosphatidate-bile-PC pool [cytosol]
   Genes: AGPAT1

391. (No1)
   CDP-diacylglycerol-LD-PI pool [endoplasmic reticulum] + inositol [endoplasmic reticulum] + 2.0425e-05 prot_O14735 [extracellular] -> CMP [endoplasmic reticulum] + H+ [endoplasmic reticulum] + PI pool [endoplasmic reticulum]
   Genes: CDIPT

392. (No1)
   acylglycerone-phosphate [peroxisome] + Hydroxy Alkyl Chain [peroxisome] + 2.8935e-08 prot_O00116 [extracellular] -> alkyl-glycerone-3-phosphate [peroxisome] + H+ [peroxisome] + fatty acid pool [peroxisome]
   Genes: AGPS

393. (No1)
   2-acetyl-1-alkyl-sn-glycero-3-phosphocholine + H2O + 7.5075e-06 prot_Q13093 -> 1-organyl-2-lyso-sn-glycero-3-phosphocholine + acetate + H+  (extracellular)
   Genes: PLA2G7

394. (No1)
   ATP + glycerone + 6.0518e-05 prot_Q3LXA3 -> ADP + DHAP + H+  (extracellular)
   Genes: TKFC

395. (arm)
   acetylcholine + H2O -> pmet_HMR_8421  (extracellular)
   Genes: ACHE or BCHE

396. (No1)
   1.1906e-07 prot_P22303 + pmet_HMR_8421 -> acetate + choline + H+  (extracellular)
   Genes: ACHE

397. (No2)
   1.9384e-07 prot_P06276 + pmet_HMR_8421 -> acetate + choline + H+  (extracellular)
   Genes: BCHE

398. (No1)
   2-acetyl-1-alkyl-sn-glycero-3-phosphocholine + H2O + 7.5075e-06 prot_Q13093 -> 1-alkyl-2-lysoglycerol-3-phosphocholine + acetate + H+  (extracellular)
   Genes: PLA2G7

399. (arm)
   H2O + PC-LD pool -> pmet_HMR_8523  (Golgi apparatus)
   Genes: PLD1 or PLD3 or PLD2 or PLD4

400. (No1)
   0.00029869 prot_Q13393 [extracellular] + pmet_HMR_8523 [Golgi apparatus] -> choline [Golgi apparatus] + H+ [Golgi apparatus] + phosphatidate-LD-PC pool [Golgi apparatus]
   Genes: PLD1

401. (No2)
   0.00029869 prot_Q8IV08 [extracellular] + pmet_HMR_8523 [Golgi apparatus] -> choline [Golgi apparatus] + H+ [Golgi apparatus] + phosphatidate-LD-PC pool [Golgi apparatus]
   Genes: PLD3

402. (No3)
   0.00029869 prot_O14939 [extracellular] + pmet_HMR_8523 [Golgi apparatus] -> choline [Golgi apparatus] + H+ [Golgi apparatus] + phosphatidate-LD-PC pool [Golgi apparatus]
   Genes: PLD2

403. (No4)
   0.00029869 prot_Q96BZ4 [extracellular] + pmet_HMR_8523 [Golgi apparatus] -> choline [Golgi apparatus] + H+ [Golgi apparatus] + phosphatidate-LD-PC pool [Golgi apparatus]
   Genes: PLD4

404. Phosphatidate Cytidylyltransferase (arm)
   CTP + H+ + phosphatidate-LD-PI pool -> pmet_CDSm  (mitochondria)
   Genes: CDS2 or CDS1

405. Phosphatidate Cytidylyltransferase (No1)
   3.1141e-05 prot_O95674 [extracellular] + pmet_CDSm [mitochondria] -> PPi [mitochondria] + CDP-diacylglycerol-LD-PI pool [mitochondria]
   Genes: CDS2

406. Phosphatidate Cytidylyltransferase (No2)
   3.1141e-05 prot_Q92903 [extracellular] + pmet_CDSm [mitochondria] -> PPi [mitochondria] + CDP-diacylglycerol-LD-PI pool [mitochondria]
   Genes: CDS1

407. Phosphatidylserine Decarboxylase (No1)
   H+ [mitochondria] + PS-LD pool [mitochondria] + 0.0052083 prot_Q9UG56 [extracellular] -> CO2 [mitochondria] + PE-LD pool [mitochondria]
   Genes: PISD

408. Phosphatidylethanolamine N-Methyltransferase (No1)
   SAM [mitochondria] + Phosphatidyl-N-Methylethanolamine [mitochondria] + 9.7012e-06 prot_Q9UBM1 [extracellular] -> 2 H+ [mitochondria] + SAH [mitochondria] + Phosphatidyl-N-Dimethylethanolamine [mitochondria]
   Genes: PEMT

409. Phosphatidylethanolamine N-Methyltransferase (No1)
   SAM [mitochondria] + Phosphatidyl-N-Dimethylethanolamine [mitochondria] + 9.7012e-06 prot_Q9UBM1 [extracellular] -> SAH [mitochondria] + PC-LD pool [mitochondria]
   Genes: PEMT

410. Phosphatidylethanolamine N-Methyltransferase (No1)
   SAM [endoplasmic reticulum] + Phosphatidyl-N-Methylethanolamine [endoplasmic reticulum] + 9.7012e-06 prot_Q9UBM1 [extracellular] -> 2 H+ [endoplasmic reticulum] + SAH [endoplasmic reticulum] + Phosphatidyl-N-Dimethylethanolamine [endoplasmic reticulum]
   Genes: PEMT

411. Phosphatidylethanolamine N-Methyltransferase (No1)
   SAM [endoplasmic reticulum] + Phosphatidyl-N-Dimethylethanolamine [endoplasmic reticulum] + 9.7012e-06 prot_Q9UBM1 [extracellular] -> PC-LD pool [endoplasmic reticulum] + SAH [endoplasmic reticulum]
   Genes: PEMT

412. Alcohol Dehydrogenase (NADP+) (No1)
   H+ [cytosol] + NADPH [cytosol] + 1-Acylglycerone 3-Phosphate [cytosol] + 4.2735e-05 prot_P14550 [extracellular] -> NADP+ [cytosol] + Lysophosphatidic Acid [cytosol]
   Genes: AKR1A1

413. 1-Acylglycerol-3-Phosphate O-Acyltransferase 1 (C16:0)
   palmitoyl-CoA + Lysophosphatidic Acid -> CoA + phosphatidate-LD-TAG pool  (cytosol) Closed in the default model.

414. 1-Acylglycerol-3-Phosphate O-Acyltransferase 1 (C18:1)
   oleoyl-CoA + Lysophosphatidic Acid -> CoA + phosphatidate-LD-TAG pool  (cytosol) Closed in the default model.

415. 1-Acylglycerol-3-Phosphate O-Acyltransferase 1 (C18:2)
   linoleoyl-CoA + Lysophosphatidic Acid -> CoA + phosphatidate-LD-TAG pool  (cytosol) Closed in the default model.

416. Alcohol Dehydrogenase (NADP+) (No1)
   alkyl-glycerone-3-phosphate [cytosol] + H+ [cytosol] + NADPH [cytosol] + 4.2735e-05 prot_P14550 [extracellular] -> NADP+ [cytosol] + 1-Alkyl-Sn-Glycerol 3-Phosphate [cytosol]
   Genes: AKR1A1

417. Phospholipase D (No1)
   H2O [Golgi apparatus] + PS-LD pool [Golgi apparatus] + 0.00029869 prot_Q13393 [extracellular] -> H+ [Golgi apparatus] + serine [Golgi apparatus] + phosphatidate-LD-PS pool [Golgi apparatus]
   Genes: PLD1

418. Phospholipase D (No1)
   H2O [endoplasmic reticulum] + PS-LD pool [endoplasmic reticulum] + 0.00029869 prot_Q13393 [extracellular] -> H+ [endoplasmic reticulum] + serine [endoplasmic reticulum] + phosphatidate-LD-PS pool [endoplasmic reticulum]
   Genes: PLD1

419. Formation of 1-Palmitoylglycerophosphoinositol by Phospholipase A2, EC 3.1.1.4
   H2O + PI pool -> H+ + R Total 2 Position + 1-Palmitoylglycerophosphoinositol  (cytosol)
   Genes: PLA2G3 or PLA2G4A or PLA2G12A or PLA2G5 or PLA2G2F or PLA2G6 or PLA2G4E or PLA2G2A or PLA2G4B Closed in the default model.

420. Formation of 1-Arachidonoylglycerophosphoinositol by Phospholipase A2, EC 3.1.1.4
   H2O + PI pool -> H+ + R Total 2 Position + 1-Arachidonoylglycerophosphoinositol  (cytosol)
   Genes: PLA2G3 or PLA2G4A or PLA2G12A or PLA2G5 or PLA2G2F or PLA2G6 or PLA2G4E or PLA2G2A or PLA2G4B Closed in the default model.

421. (arm)
   1-acylglycerol-3P pool + acyl-CoA pool -> pmet_HMR_0589  (cytosol)
   Genes: ABHD5 or AGPAT4 or MBOAT2 or AGPAT5 or AGPAT3 or AGPAT2 or MBOAT1 or LCLAT1 or AGPAT1

422. (No1)
   1.4172e-07 prot_Q8WTS1 [extracellular] + pmet_HMR_0589 [cytosol] -> CoA [cytosol] + phosphatidate-LD-PC pool [cytosol]
   Genes: ABHD5

423. (No2)
   1.4172e-07 prot_Q9NRZ5 [extracellular] + pmet_HMR_0589 [cytosol] -> CoA [cytosol] + phosphatidate-LD-PC pool [cytosol]
   Genes: AGPAT4

424. (No3)
   1.4172e-07 prot_Q6ZWT7 [extracellular] + pmet_HMR_0589 [cytosol] -> CoA [cytosol] + phosphatidate-LD-PC pool [cytosol]
   Genes: MBOAT2

425. (No4)
   1.4172e-07 prot_Q9NUQ2 [extracellular] + pmet_HMR_0589 [cytosol] -> CoA [cytosol] + phosphatidate-LD-PC pool [cytosol]
   Genes: AGPAT5

426. (No5)
   1.4172e-07 prot_Q9NRZ7 [extracellular] + pmet_HMR_0589 [cytosol] -> CoA [cytosol] + phosphatidate-LD-PC pool [cytosol]
   Genes: AGPAT3

427. (No6)
   1.4172e-07 prot_O15120 [extracellular] + pmet_HMR_0589 [cytosol] -> CoA [cytosol] + phosphatidate-LD-PC pool [cytosol]
   Genes: AGPAT2

428. (No7)
   1.4172e-07 prot_Q6ZNC8 [extracellular] + pmet_HMR_0589 [cytosol] -> CoA [cytosol] + phosphatidate-LD-PC pool [cytosol]
   Genes: MBOAT1

429. (No8)
   1.4172e-07 prot_Q6UWP7 [extracellular] + pmet_HMR_0589 [cytosol] -> CoA [cytosol] + phosphatidate-LD-PC pool [cytosol]
   Genes: LCLAT1

430. (No9)
   1.4172e-07 prot_Q99943 [extracellular] + pmet_HMR_0589 [cytosol] -> CoA [cytosol] + phosphatidate-LD-PC pool [cytosol]
   Genes: AGPAT1

431. (arm)
   1-acylglycerol-3P pool + acyl-CoA pool -> pmet_HMR_0590  (cytosol)
   Genes: ABHD5 or AGPAT4 or MBOAT2 or AGPAT5 or AGPAT3 or AGPAT2 or MBOAT1 or LCLAT1 or AGPAT1

432. (No1)
   1.4172e-07 prot_Q8WTS1 [extracellular] + pmet_HMR_0590 [cytosol] -> CoA [cytosol] + phosphatidate-LD-PE pool [cytosol]
   Genes: ABHD5

433. (No2)
   1.4172e-07 prot_Q9NRZ5 [extracellular] + pmet_HMR_0590 [cytosol] -> CoA [cytosol] + phosphatidate-LD-PE pool [cytosol]
   Genes: AGPAT4

434. (No3)
   1.4172e-07 prot_Q6ZWT7 [extracellular] + pmet_HMR_0590 [cytosol] -> CoA [cytosol] + phosphatidate-LD-PE pool [cytosol]
   Genes: MBOAT2

435. (No4)
   1.4172e-07 prot_Q9NUQ2 [extracellular] + pmet_HMR_0590 [cytosol] -> CoA [cytosol] + phosphatidate-LD-PE pool [cytosol]
   Genes: AGPAT5

436. (No5)
   1.4172e-07 prot_Q9NRZ7 [extracellular] + pmet_HMR_0590 [cytosol] -> CoA [cytosol] + phosphatidate-LD-PE pool [cytosol]
   Genes: AGPAT3

437. (No6)
   1.4172e-07 prot_O15120 [extracellular] + pmet_HMR_0590 [cytosol] -> CoA [cytosol] + phosphatidate-LD-PE pool [cytosol]
   Genes: AGPAT2

438. (No7)
   1.4172e-07 prot_Q6ZNC8 [extracellular] + pmet_HMR_0590 [cytosol] -> CoA [cytosol] + phosphatidate-LD-PE pool [cytosol]
   Genes: MBOAT1

439. (No8)
   1.4172e-07 prot_Q6UWP7 [extracellular] + pmet_HMR_0590 [cytosol] -> CoA [cytosol] + phosphatidate-LD-PE pool [cytosol]
   Genes: LCLAT1

440. (No9)
   1.4172e-07 prot_Q99943 [extracellular] + pmet_HMR_0590 [cytosol] -> CoA [cytosol] + phosphatidate-LD-PE pool [cytosol]
   Genes: AGPAT1

441. (arm)
   1-acylglycerol-3P pool + acyl-CoA pool -> pmet_HMR_0591  (cytosol)
   Genes: ABHD5 or AGPAT4 or MBOAT2 or AGPAT5 or AGPAT3 or AGPAT2 or MBOAT1 or LCLAT1 or AGPAT1

442. (No1)
   1.4172e-07 prot_Q8WTS1 [extracellular] + pmet_HMR_0591 [cytosol] -> CoA [cytosol] + phosphatidate-LD-PS pool [cytosol]
   Genes: ABHD5

443. (No2)
   1.4172e-07 prot_Q9NRZ5 [extracellular] + pmet_HMR_0591 [cytosol] -> CoA [cytosol] + phosphatidate-LD-PS pool [cytosol]
   Genes: AGPAT4

444. (No3)
   1.4172e-07 prot_Q6ZWT7 [extracellular] + pmet_HMR_0591 [cytosol] -> CoA [cytosol] + phosphatidate-LD-PS pool [cytosol]
   Genes: MBOAT2

445. (No4)
   1.4172e-07 prot_Q9NUQ2 [extracellular] + pmet_HMR_0591 [cytosol] -> CoA [cytosol] + phosphatidate-LD-PS pool [cytosol]
   Genes: AGPAT5

446. (No5)
   1.4172e-07 prot_Q9NRZ7 [extracellular] + pmet_HMR_0591 [cytosol] -> CoA [cytosol] + phosphatidate-LD-PS pool [cytosol]
   Genes: AGPAT3

447. (No6)
   1.4172e-07 prot_O15120 [extracellular] + pmet_HMR_0591 [cytosol] -> CoA [cytosol] + phosphatidate-LD-PS pool [cytosol]
   Genes: AGPAT2

448. (No7)
   1.4172e-07 prot_Q6ZNC8 [extracellular] + pmet_HMR_0591 [cytosol] -> CoA [cytosol] + phosphatidate-LD-PS pool [cytosol]
   Genes: MBOAT1

449. (No8)
   1.4172e-07 prot_Q6UWP7 [extracellular] + pmet_HMR_0591 [cytosol] -> CoA [cytosol] + phosphatidate-LD-PS pool [cytosol]
   Genes: LCLAT1

450. (No9)
   1.4172e-07 prot_Q99943 [extracellular] + pmet_HMR_0591 [cytosol] -> CoA [cytosol] + phosphatidate-LD-PS pool [cytosol]
   Genes: AGPAT1

451. (arm)
   1-acylglycerol-3P pool + acyl-CoA pool -> pmet_HMR_0592  (cytosol)
   Genes: ABHD5 or AGPAT4 or MBOAT2 or AGPAT5 or AGPAT3 or AGPAT2 or MBOAT1 or LCLAT1 or AGPAT1

452. (No1)
   1.4172e-07 prot_Q8WTS1 [extracellular] + pmet_HMR_0592 [cytosol] -> CoA [cytosol] + phosphatidate-LD-PI pool [cytosol]
   Genes: ABHD5

453. (arm)
   H2O + phosphatidate-LD-PI pool -> pmet_HMR_0600  (cytosol)
   Genes: PLPP1 or LPIN2 or PLPPR2 or PLPPR4 or PLPPR3 or LPIN3 or LPIN1 or PLPP2 or PLPP5 or PLPP3 or PLPP4

454. (No1)
   7.8468e-07 prot_O14494 [extracellular] + pmet_HMR_0600 [cytosol] -> 1,2-diacylglycerol-LD-PI pool [cytosol] + Pi [cytosol]
   Genes: PLPP1

455. (No2)
   7.8468e-07 prot_Q92539 [extracellular] + pmet_HMR_0600 [cytosol] -> 1,2-diacylglycerol-LD-PI pool [cytosol] + Pi [cytosol]
   Genes: LPIN2

456. (No3)
   7.8468e-07 prot_Q96GM1 [extracellular] + pmet_HMR_0600 [cytosol] -> 1,2-diacylglycerol-LD-PI pool [cytosol] + Pi [cytosol]
   Genes: PLPPR2

457. (No4)
   7.8468e-07 prot_Q7Z2D5 [extracellular] + pmet_HMR_0600 [cytosol] -> 1,2-diacylglycerol-LD-PI pool [cytosol] + Pi [cytosol]
   Genes: PLPPR4

458. (No5)
   7.8468e-07 prot_Q6T4P5 [extracellular] + pmet_HMR_0600 [cytosol] -> 1,2-diacylglycerol-LD-PI pool [cytosol] + Pi [cytosol]
   Genes: PLPPR3

459. (No6)
   7.8468e-07 prot_Q9BQK8 [extracellular] + pmet_HMR_0600 [cytosol] -> 1,2-diacylglycerol-LD-PI pool [cytosol] + Pi [cytosol]
   Genes: LPIN3

460. (No7)
   7.8468e-07 prot_Q14693 [extracellular] + pmet_HMR_0600 [cytosol] -> 1,2-diacylglycerol-LD-PI pool [cytosol] + Pi [cytosol]
   Genes: LPIN1

461. (No8)
   7.8468e-07 prot_O43688 [extracellular] + pmet_HMR_0600 [cytosol] -> 1,2-diacylglycerol-LD-PI pool [cytosol] + Pi [cytosol]
   Genes: PLPP2

462. (No9)
   7.8468e-07 prot_Q8NEB5 [extracellular] + pmet_HMR_0600 [cytosol] -> 1,2-diacylglycerol-LD-PI pool [cytosol] + Pi [cytosol]
   Genes: PLPP5

463. (No10)
   7.8468e-07 prot_O14495 [extracellular] + pmet_HMR_0600 [cytosol] -> 1,2-diacylglycerol-LD-PI pool [cytosol] + Pi [cytosol]
   Genes: PLPP3

464. (No11)
   7.8468e-07 prot_Q5VZY2 [extracellular] + pmet_HMR_0600 [cytosol] -> 1,2-diacylglycerol-LD-PI pool [cytosol] + Pi [cytosol]
   Genes: PLPP4

465. Phosphatidate Cytidylyltransferase (arm)
   CTP + H+ + phosphatidate-LD-PI pool -> pmet_CDS  (cytosol)
   Genes: CDS2 or CDS1

466. Phosphatidate Cytidylyltransferase (No1)
   3.1141e-05 prot_O95674 [extracellular] + pmet_CDS [cytosol] -> CDP-diacylglycerol-LD-PI pool [cytosol] + PPi [cytosol]
   Genes: CDS2

467. (arm)
   CDP-diacylglycerol-LD-PI pool + PPi -> pmet_HMR_0607  (cytosol)
   Genes: CDS2 or CDS1

468. (No1)
   3.4722e-05 prot_O95674 [extracellular] + pmet_HMR_0607 [cytosol] -> CTP [cytosol] + H+ [cytosol] + phosphatidate-LD-PI pool [cytosol]
   Genes: CDS2

469. (reversible) (arm)
   CTP + H+ + phosphatidate-LD-PI pool -> pmet_HMR_0607_REV  (cytosol)
   Genes: CDS2 or CDS1

470. (reversible) (No1)
   3.1141e-05 prot_O95674 [extracellular] + pmet_HMR_0607_REV [cytosol] -> CDP-diacylglycerol-LD-PI pool [cytosol] + PPi [cytosol]
   Genes: CDS2

471. (No1)
   CDP-diacylglycerol-LD-PI pool [cytosol] + inositol [cytosol] + 2.0425e-05 prot_O14735 [extracellular] -> CMP [cytosol] + H+ [cytosol] + PI pool [cytosol]
   Genes: CDIPT

472. (reversible) (No2)
   3.1141e-05 prot_Q92903 [extracellular] + pmet_HMR_0607_REV [cytosol] -> CDP-diacylglycerol-LD-PI pool [cytosol] + PPi [cytosol]
   Genes: CDS1

473. (No2)
   3.4722e-05 prot_Q92903 [extracellular] + pmet_HMR_0607 [cytosol] -> CTP [cytosol] + H+ [cytosol] + phosphatidate-LD-PI pool [cytosol]
   Genes: CDS1

474. Phosphatidate Cytidylyltransferase (No2)
   3.1141e-05 prot_Q92903 [extracellular] + pmet_CDS [cytosol] -> CDP-diacylglycerol-LD-PI pool [cytosol] + PPi [cytosol]
   Genes: CDS1

475. (No2)
   1.4172e-07 prot_Q9NRZ5 [extracellular] + pmet_HMR_0592 [cytosol] -> CoA [cytosol] + phosphatidate-LD-PI pool [cytosol]
   Genes: AGPAT4

476. (No3)
   1.4172e-07 prot_Q6ZWT7 [extracellular] + pmet_HMR_0592 [cytosol] -> CoA [cytosol] + phosphatidate-LD-PI pool [cytosol]
   Genes: MBOAT2

477. (No4)
   1.4172e-07 prot_Q9NUQ2 [extracellular] + pmet_HMR_0592 [cytosol] -> CoA [cytosol] + phosphatidate-LD-PI pool [cytosol]
   Genes: AGPAT5

478. (No5)
   1.4172e-07 prot_Q9NRZ7 [extracellular] + pmet_HMR_0592 [cytosol] -> CoA [cytosol] + phosphatidate-LD-PI pool [cytosol]
   Genes: AGPAT3

479. (No6)
   1.4172e-07 prot_O15120 [extracellular] + pmet_HMR_0592 [cytosol] -> CoA [cytosol] + phosphatidate-LD-PI pool [cytosol]
   Genes: AGPAT2

480. (No7)
   1.4172e-07 prot_Q6ZNC8 [extracellular] + pmet_HMR_0592 [cytosol] -> CoA [cytosol] + phosphatidate-LD-PI pool [cytosol]
   Genes: MBOAT1

481. (No8)
   1.4172e-07 prot_Q6UWP7 [extracellular] + pmet_HMR_0592 [cytosol] -> CoA [cytosol] + phosphatidate-LD-PI pool [cytosol]
   Genes: LCLAT1

482. (No9)
   1.4172e-07 prot_Q99943 [extracellular] + pmet_HMR_0592 [cytosol] -> CoA [cytosol] + phosphatidate-LD-PI pool [cytosol]
   Genes: AGPAT1

483. (arm)
   1-acylglycerol-3P pool + acyl-CoA pool -> pmet_HMR_0593  (cytosol)
   Genes: ABHD5 or AGPAT4 or MBOAT2 or AGPAT5 or AGPAT3 or AGPAT2 or MBOAT1 or LCLAT1 or AGPAT1

484. (No1)
   1.4172e-07 prot_Q8WTS1 [extracellular] + pmet_HMR_0593 [cytosol] -> CoA [cytosol] + phosphatidate-LD-SM pool [cytosol]
   Genes: ABHD5

485. (arm)
   H2O + phosphatidate-LD-SM pool -> pmet_HMR_0601  (cytosol)
   Genes: PLPP1 or LPIN2 or PLPPR2 or PLPPR4 or PLPPR3 or LPIN3 or LPIN1 or PLPP2 or PLPP5 or PLPP3 or PLPP4

486. (No1)
   7.8468e-07 prot_O14494 [extracellular] + pmet_HMR_0601 [cytosol] -> 1,2-diacylglycerol-LD-SM pool [cytosol] + Pi [cytosol]
   Genes: PLPP1

487. (No2)
   7.8468e-07 prot_Q92539 [extracellular] + pmet_HMR_0601 [cytosol] -> 1,2-diacylglycerol-LD-SM pool [cytosol] + Pi [cytosol]
   Genes: LPIN2

488. (No3)
   7.8468e-07 prot_Q96GM1 [extracellular] + pmet_HMR_0601 [cytosol] -> 1,2-diacylglycerol-LD-SM pool [cytosol] + Pi [cytosol]
   Genes: PLPPR2

489. (No4)
   7.8468e-07 prot_Q7Z2D5 [extracellular] + pmet_HMR_0601 [cytosol] -> 1,2-diacylglycerol-LD-SM pool [cytosol] + Pi [cytosol]
   Genes: PLPPR4

490. (No5)
   7.8468e-07 prot_Q6T4P5 [extracellular] + pmet_HMR_0601 [cytosol] -> 1,2-diacylglycerol-LD-SM pool [cytosol] + Pi [cytosol]
   Genes: PLPPR3

491. (No6)
   7.8468e-07 prot_Q9BQK8 [extracellular] + pmet_HMR_0601 [cytosol] -> 1,2-diacylglycerol-LD-SM pool [cytosol] + Pi [cytosol]
   Genes: LPIN3

492. (No7)
   7.8468e-07 prot_Q14693 [extracellular] + pmet_HMR_0601 [cytosol] -> 1,2-diacylglycerol-LD-SM pool [cytosol] + Pi [cytosol]
   Genes: LPIN1

493. (No8)
   7.8468e-07 prot_O43688 [extracellular] + pmet_HMR_0601 [cytosol] -> 1,2-diacylglycerol-LD-SM pool [cytosol] + Pi [cytosol]
   Genes: PLPP2

494. (No9)
   7.8468e-07 prot_Q8NEB5 [extracellular] + pmet_HMR_0601 [cytosol] -> 1,2-diacylglycerol-LD-SM pool [cytosol] + Pi [cytosol]
   Genes: PLPP5

495. (No10)
   7.8468e-07 prot_O14495 [extracellular] + pmet_HMR_0601 [cytosol] -> 1,2-diacylglycerol-LD-SM pool [cytosol] + Pi [cytosol]
   Genes: PLPP3

496. (No11)
   7.8468e-07 prot_Q5VZY2 [extracellular] + pmet_HMR_0601 [cytosol] -> 1,2-diacylglycerol-LD-SM pool [cytosol] + Pi [cytosol]
   Genes: PLPP4

497. (No2)
   1.4172e-07 prot_Q9NRZ5 [extracellular] + pmet_HMR_0593 [cytosol] -> CoA [cytosol] + phosphatidate-LD-SM pool [cytosol]
   Genes: AGPAT4

498. (No3)
   1.4172e-07 prot_Q6ZWT7 [extracellular] + pmet_HMR_0593 [cytosol] -> CoA [cytosol] + phosphatidate-LD-SM pool [cytosol]
   Genes: MBOAT2

499. (No4)
   1.4172e-07 prot_Q9NUQ2 [extracellular] + pmet_HMR_0593 [cytosol] -> CoA [cytosol] + phosphatidate-LD-SM pool [cytosol]
   Genes: AGPAT5

500. (No5)
   1.4172e-07 prot_Q9NRZ7 [extracellular] + pmet_HMR_0593 [cytosol] -> CoA [cytosol] + phosphatidate-LD-SM pool [cytosol]
   Genes: AGPAT3

501. (No6)
   1.4172e-07 prot_O15120 [extracellular] + pmet_HMR_0593 [cytosol] -> CoA [cytosol] + phosphatidate-LD-SM pool [cytosol]
   Genes: AGPAT2

502. (No7)
   1.4172e-07 prot_Q6ZNC8 [extracellular] + pmet_HMR_0593 [cytosol] -> CoA [cytosol] + phosphatidate-LD-SM pool [cytosol]
   Genes: MBOAT1

503. (No8)
   1.4172e-07 prot_Q6UWP7 [extracellular] + pmet_HMR_0593 [cytosol] -> CoA [cytosol] + phosphatidate-LD-SM pool [cytosol]
   Genes: LCLAT1

504. (No9)
   1.4172e-07 prot_Q99943 [extracellular] + pmet_HMR_0593 [cytosol] -> CoA [cytosol] + phosphatidate-LD-SM pool [cytosol]
   Genes: AGPAT1

505. (No1)
   NADP+ [cytosol] + 1-acylglycerol-3P pool [cytosol] + 2.0839e-07 prot_P14550 [extracellular] -> acylglycerone-phosphate [cytosol] + H+ [cytosol] + NADPH [cytosol]
   Genes: AKR1A1

506. (reversible) (No1)
   acylglycerone-phosphate [cytosol] + H+ [cytosol] + NADPH [cytosol] + 4.2735e-05 prot_P14550 [extracellular] -> NADP+ [cytosol] + 1-acylglycerol-3P pool [cytosol]
   Genes: AKR1A1

507. (No1)
   acetylcholine [nucleus] + CoA [nucleus] + 4.9751e-06 prot_P28329 [extracellular] -> acetyl-CoA [nucleus] + choline [nucleus]
   Genes: CHAT

508. (reversible) (No1)
   acetyl-CoA [nucleus] + choline [nucleus] + 4.9751e-06 prot_P28329 [extracellular] -> acetylcholine [nucleus] + CoA [nucleus]
   Genes: CHAT

509. Diacylglycerol Phosphate Kinase (Homo Sapiens) (arm)
   1,2-diacylglycerol-LD-TAG pool + ATP -> pmet_DAGKn  (nucleus)
   Genes: DGKZ or DGKI

510. Diacylglycerol Phosphate Kinase (Homo Sapiens) (No1)
   1.2077e-05 prot_Q13574 [extracellular] + pmet_DAGKn [nucleus] -> ADP [nucleus] + H+ [nucleus] + phosphatidate-LD-TAG pool [nucleus]
   Genes: DGKZ

511. Diacylglycerol Phosphate Kinase (Homo Sapiens) (reversible) (arm)
   ADP + H+ + phosphatidate-LD-TAG pool -> pmet_DAGKn_hs_REV  (nucleus)
   Genes: DGKZ or DGKI

512. Diacylglycerol Phosphate Kinase (Homo Sapiens) (reversible) (No1)
   1.2077e-05 prot_Q13574 [extracellular] + pmet_DAGKn_hs_REV [nucleus] -> 1,2-diacylglycerol-LD-TAG pool [nucleus] + ATP [nucleus]
   Genes: DGKZ

513. Diacylglycerol Phosphate Kinase (Homo Sapiens) (reversible) (No2)
   1.2077e-05 prot_O75912 [extracellular] + pmet_DAGKn_hs_REV [nucleus] -> 1,2-diacylglycerol-LD-TAG pool [nucleus] + ATP [nucleus]
   Genes: DGKI

514. Diacylglycerol Phosphate Kinase (Homo Sapiens) (No2)
   1.2077e-05 prot_O75912 [extracellular] + pmet_DAGKn [nucleus] -> ADP [nucleus] + H+ [nucleus] + phosphatidate-LD-TAG pool [nucleus]
   Genes: DGKI